Organism: Homo sapiens
Category: Metabolite Pathway / Metabolic

Steps:
1. NADH + Dihydroxyacetone phosphate + Hydrogen Ion => NAD + Glycerol 3-phosphate; catalyst: Glycerol-3-phosphate dehydrogenase [NAD(+)], cytoplasmic (GPD1)
2. Dihomo-gamma-Linolenoyl-CoA + Glycerol 3-phosphate => Coenzyme A + LPA(20:3(8Z,11Z,14Z)/0:0); catalyst: Glycerol-3-phosphate acyltransferase 1, mitochondrial (GPAM)
3. alpha-Linolenoyl-CoA + LPA(20:3(8Z,11Z,14Z)/0:0) => Coenzyme A + PA(20:3(8Z,11Z,14Z)/18:3(9Z,12Z,15Z)); catalyst: 1-acyl-sn-glycerol-3-phosphate acyltransferase alpha (AGPAT1)
4. Water + PA(20:3(8Z,11Z,14Z)/18:3(9Z,12Z,15Z)) => DG(20:3(8Z,11Z,14Z)/18:3(9Z,12Z,15Z)/0:0) + Phosphate; catalyst: Phosphatidate phosphatase LPIN1 (LPIN1)
5. DG(20:3(8Z,11Z,14Z)/18:3(9Z,12Z,15Z)/0:0) + Stearidonoyl-CoA => Coenzyme A + TG(20:3(8Z,11Z,14Z)/18:3(9Z,12Z,15Z)/18:4(6Z,9Z,12Z,15Z)); catalyst: Diacylglycerol O-acyltransferase 1 (DGAT1)

Linked pathways:
Glycolysis via Dihydroxyacetone phosphate

Proteins:
Glycerol-3-phosphate acyltransferase 1, mitochondrial (GPAM, Q9HCL2); Glycerol-3-phosphate dehydrogenase [NAD(+)], cytoplasmic (GPD1, P21695); 1-acyl-sn-glycerol-3-phosphate acyltransferase alpha (AGPAT1, Q99943); Diacylglycerol O-acyltransferase 1 (DGAT1, O75907); Phosphatidate phosphatase LPIN1 (LPIN1, Q14693)

Metabolites:
Coenzyme A; DG(20:3(8Z,11Z,14Z)/18:3(9Z,12Z,15Z)/0:0); Dihomo-gamma-Linolenoyl-CoA; Dihydroxyacetone phosphate; Glycerol 3-phosphate; Hydrogen Ion; LPA(20:3(8Z,11Z,14Z)/0:0); NAD; NADH; PA(20:3(8Z,11Z,14Z)/18:3(9Z,12Z,15Z)); Phosphate; Stearidonoyl-CoA; TG(20:3(8Z,11Z,14Z)/18:3(9Z,12Z,15Z)/18:4(6Z,9Z,12Z,15Z)); Water; alpha-Linolenoyl-CoA

Summary:
A triglyceride (TG, triacylglycerol, TAG, or triacylglyceride) is an ester derived from glycerol and three fatty acids. Triglycerides are the main constituents of body fat in humans and other animals, as well as vegetable fat. They are also present in the blood to enable the bidirectional transference of adipose fat and blood glucose from the liver, and are a major component of human skin oils. (Wikipedia) De novo biosynthesis of triglycerides is also known as the phosphatidic acid pathway, and it is mainly associated with the liver and adipose tissue. All membrane-localized enzymes are coloured dark green in the image. First, dihydroxyacetone phosphate (or glycerone phosphate) from glycolysis is used by the cytosolic enzyme glycerol-3-phosphate dehydrogenase [NAD(+)] to synthesize sn-glycerol 3-phosphate. Second, the mitochondrial outer membrane enzyme glycerol-3-phosphate acyltransferase esterifies an acyl-group to the sn-1 position of sn-glycerol 3-phosphate to form 1-acyl-sn-glycerol 3-phosphate (lysophosphatidic acid or LPA). The next three steps are localized to the endoplasmic reticulum membrane. The enzyme 1-acyl-sn-glycerol-3-phosphate acyltransferase converts LPA into phosphatidic acid (1,2-diacyl-sn-glycerol 3-phosphate) by esterifying an acyl-group to the sn-2 position of the glycerol backbone. Next, magnesium-dependent phosphatidate phosphatase catalyzes the conversion of phosphatidic acid into diacylglycerol. Last, the enzyme diacylglycerol O-acyltransferase synthesizes triacylglycerol from diacylglycerol and a fatty acyl-CoA.

References:
PMID 18238778, PMID 21873652, PMID 16214399, PMID 8944226, PMID 24549054, PMID 7772607, PMID 14702039, PMID 17974005

Pathway: De Novo Triacylglycerol Biosynthesis TG(20:3(8Z,11Z,14Z)/18:3(9Z,12Z,15Z)/18:4(6Z,9Z,12Z,15Z)) (SMP0035055, PW035957)